Mergem of model_cgriseus translated to metanetx (mergem v1.1.0) (natJimenez/eukaryo_methods): Pyruvate metabolism
Organism: an organism or community that the file does not name
22 reactions and 33 genes.
The model file names no subsystems; reactions are grouped by the subsystem or pathway that their identifiers have in BiGG, VMH, KEGG or MetaCyc, so a group may be only a fragment of its pathway.

1. (S)-Malate + CoA <=> Acetyl-CoA + H2O + Glyoxylate (R00472__mito), EC 2.3.3.9
   (S)-Malate + CoA <-> H2O + Glyoxylate + Acetyl-CoA  (mitochondria)
   Genes: EGW09364_1

2. Acetyl adenylate + CoA <=> AMP + Acetyl-CoA (R00236__mito), EC 6.2.1.1
   Acetyl adenylate + CoA <-> AMP + Acetyl-CoA  (mitochondria)
   Genes: EGV93616_1 or EGW02764_1 or EGW03217_1 or EGW14933_1 or EGV98027_1 or EGV95580_1 or EGV99221_1 or EGW03218_1 or EGW06876_1

3. (S)-Malate + NADP+ <=> Pyruvate + CO2 + NADPH + H+ (R00216__mito), EC 1.1.1.40
   (S)-Malate + NADP+ <-> NADPH + CO2 + H+ + Pyruvate  (mitochondria)
   Genes: I79_000906 or EGW09972_1 or I79_000846 or EGW05907_1 or EGV98994_1

4. Oxaloacetate <=> Pyruvate + CO2 (R00217__mito), EC 1.1.1.40
   Oxaloacetate <-> CO2 + Pyruvate  (mitochondria)
   Genes: I79_000846 or EGV98994_1 or I79_000906 or EGW05907_1 or EGW09972_1

5. (S)-Malate + NADP+ <=> Pyruvate + CO2 + NADPH + H+ (R00216__cytop), EC 1.1.1.40
   (S)-Malate + NADP+ <-> NADPH + CO2 + Pyruvate + H+  (cytoplasmic)
   Genes: EGW05907_1 or I79_000846 or I79_000906 or EGW09972_1 or EGV98994_1

6. Nucleoside triphosphate + Pyruvate <=> NDP + Phosphoenolpyruvate (R02320__cytop), EC 2.7.1.40
   Nucleoside triphosphate + Pyruvate <-> Phosphoenolpyruvate + NDP  (cytoplasmic)
   Genes: EGV98077_1 or EGW04732_1 or EGW04525_1 or EGW09814_1 or EGW15125_1 or EGV94698_1

7. Oxaloacetate <=> Pyruvate + CO2 (R00217__cytop), EC 4.1.1.112, 1.1.1.38, 1.1.1.40
   Oxaloacetate <-> CO2 + Pyruvate  (cytoplasmic)
   Genes: I79_000906 or I79_000846 or EGW05907_1 or EGW09972_1 or EGV98994_1

8. (R)-Lactaldehyde + NAD+ <=> Methylglyoxal + NADH + H+ (R02527__nucl), EC 1.1.1.79
   (R)-Lactaldehyde + NAD+ <-> H+ + NADH + Methylglyoxal  (nuclear)
   Genes: EGV92189_1 or EGW05580_1

9. Acetyl phosphate + H2O <=> Acetate + Orthophosphate (R00317__cytop)
   H2O + Acetyl phosphate <-> Acetate + Orthophosphate  (cytoplasmic)

10. ATP + Acetate <=> Diphosphate + Acetyl adenylate (R00316__cytop), EC 6.2.1.1
   Acetate + ATP <-> Diphosphate + Acetyl adenylate  (cytoplasmic)
   Genes: EGW14933_1 or EGV98027_1 or EGW03217_1 or EGV99221_1 or EGW06876_1 or EGV93616_1 or EGW03218_1 or EGV95580_1 or EGW02764_1

11. Acetyl adenylate + CoA <=> AMP + Acetyl-CoA (R00236__cytop), EC 6.2.1.1
   CoA + Acetyl adenylate <-> AMP + Acetyl-CoA  (cytoplasmic)
   Genes: EGV95580_1 or EGW14933_1 or EGW02764_1 or EGV99221_1 or EGW03217_1 or EGV98027_1 or EGW03218_1 or EGW06876_1 or EGV93616_1

12. (S)-Malate + CoA <=> Acetyl-CoA + H2O + Glyoxylate (R00472__cytop)
   (S)-Malate + CoA <-> Glyoxylate + H2O + Acetyl-CoA  (cytoplasmic)

13. Acetyl-CoA + H2O <=> CoA + Acetate (R00227__cytop), EC 3.1.2.1
   H2O + Acetyl-CoA <-> Acetate + CoA  (cytoplasmic)
   Genes: EGV98313_1 or EGW07703_1 or EGV97691_1 or I79_001000 or EGW05870_1

14. (R)-S-Lactoylglutathione <=> Glutathione + Methylglyoxal (R02530__cytop), EC 4.4.1.5
   (R)-S-Lactoylglutathione <-> Methylglyoxal + Glutathione  (cytoplasmic)
   Genes: EGW02902_1

15. (R)-Lactaldehyde + NAD+ <=> Methylglyoxal + NADH + H+ (R02527__cytop), EC 1.1.1.78, 1.1.1.79
   NAD+ + (R)-Lactaldehyde <-> Methylglyoxal + NADH + H+  (cytoplasmic)
   Genes: EGV92189_1 or EGW05580_1

16. (R)-S-Lactoylglutathione + H2O <=> Glutathione + (R)-Lactate (R01736__cytop), EC 3.1.2.6
   H2O + (R)-S-Lactoylglutathione <-> Glutathione + (R)-Lactate  (cytoplasmic)
   Genes: EGW04432_1 or EGW09736_1 or EGW04385_1

17. ATP + Acetate <=> Diphosphate + Acetyl adenylate (R00316__mito), EC 6.2.1.1
   ATP + Acetate <-> Acetyl adenylate + Diphosphate  (mitochondria)
   Genes: EGV95580_1 or EGW14933_1 or EGW03217_1 or EGW02764_1 or EGW03218_1 or EGV93616_1 or EGV98027_1 or EGV99221_1 or EGW06876_1

18. (R)-S-Lactoylglutathione + H2O <=> Glutathione + (R)-Lactate (R01736__mito), EC 3.1.2.6
   (R)-S-Lactoylglutathione + H2O <-> (R)-Lactate + Glutathione  (mitochondria)
   Genes: EGW04385_1 or EGW09736_1 or EGW04432_1

19. Acetyl phosphate + H2O <=> Acetate + Orthophosphate (R00317__nucl), EC 3.6.1.7
   Acetyl phosphate + H2O <-> Acetate + Orthophosphate  (nuclear)
   Genes: EGW02791_1

20. Acetyl adenylate + CoA <=> AMP + Acetyl-CoA (R00236__pero), EC 6.2.1.1
   Acetyl adenylate + CoA <-> Acetyl-CoA + AMP  (peroxisome)
   Genes: EGV99221_1 or EGW02764_1 or EGW03218_1 or EGV98027_1 or EGW14933_1 or EGW03217_1 or EGW06876_1 or EGV95580_1 or EGV93616_1

21. Acetyl-CoA + H2O <=> CoA + Acetate (R00227__pero), EC 3.1.2.1
   H2O + Acetyl-CoA <-> Acetate + CoA  (peroxisome)
   Genes: EGW07703_1 or I79_001000 or EGV97691_1 or EGV98313_1 or EGW05870_1

22. ATP + Acetate <=> Diphosphate + Acetyl adenylate (R00316__pero), EC 6.2.1.1
   Acetate + ATP <-> Diphosphate + Acetyl adenylate  (peroxisome)
   Genes: EGV99221_1 or EGW14933_1 or EGV93616_1 or EGV98027_1 or EGW02764_1 or EGW03218_1 or EGW06876_1 or EGW03217_1 or EGV95580_1